Valine, leucine and isoleucine degradation in an organism or community that the file does not name
Subsystem of gapfilled_cpd00345_c0 (C-CoMP-STC/GEM-mit1002), a genome-scale metabolic model of an organism or community that the file does not name. It holds 23 reactions and 19 genes.
The model file names no subsystems; reactions are grouped by the subsystem or pathway that their identifiers have in BiGG, VMH, KEGG or MetaCyc, so a group may be only a fragment of its pathway.

1. (2S,3S)-3-hydroxy-2-methylbutanoyl-CoA:NAD+ oxidoreductase, EC 1.1.1.178, 1.1.1.35
   NAD + 2-methyl-3-hydroxy-butyryl-CoA <-> NADH + H+ + 2-Methylacetoacetyl-CoA  (cytosol)
   Genes: 1681 or 1248 or 555

2. acetyl-CoA:propanoyl-CoA 2-C-acetyltransferase, EC 2.3.1.16, 2.3.1.9
   Acetyl-CoA + Propionyl-CoA <-> CoA + 2-Methylacetoacetyl-CoA  (cytosol)
   Genes: 1682 or 554 or 1247

3. 2-methylpropanoyl-CoA:enzyme N6-(dihydrolipoyl)lysine S-(2-methylpropanoyl)transferase, EC 2.3.1.168
   Dihydrolipoamide + Isobutyryl-CoA <-> CoA + S-(2-Methylpropionyl)-dihydrolipoamide  (cytosol)
   Genes: 1935

4. rxn07431, EC 1.2.4.4
   Lipoamide + 2-Methyl-1-hydroxypropyl-TPP <-> TPP + S-(2-Methylpropionyl)-dihydrolipoamide  (cytosol)
   Genes: 1934 and 1933

5. rxn07434, EC 1.2.4.4
   TPP + H+ + 3MOP -> CO2 + 2-Methyl-1-hydroxybutyl-TPP  (cytosol)
   Genes: 1934 and 1933

6. rxn07435, EC 1.2.4.4
   Lipoamide + 2-Methyl-1-hydroxybutyl-TPP <-> TPP + S-(2-Methylbutanoyl)-dihydrolipoamide-E  (cytosol)
   Genes: 1934 and 1933

7. rxn07433, EC 1.2.4.4
   Lipoamide + 3-Methyl-1-hydroxybutyl-TPP <-> TPP + S-(3-Methylbutanoyl)-dihydrolipoamide-E  (cytosol)
   Genes: 1934 and 1933

8. rxn07430, EC 1.2.4.4
   TPP + H+ + 3-Methyl-2-oxobutanoate -> CO2 + 2-Methyl-1-hydroxypropyl-TPP  (cytosol)
   Genes: 1934 and 1933

9. rxn07432, EC 1.2.4.4
   TPP + H+ + 4MOP -> CO2 + 3-Methyl-1-hydroxybutyl-TPP  (cytosol)
   Genes: 1934 and 1933

10. 3-methylbutanoyl-CoA:enzyme N6-(dihydrolipoyl)lysine S-(3-methylbutanoyl)transferase, EC 2.3.1.168
   Dihydrolipoamide + Isovaleryl-CoA <-> CoA + S-(3-Methylbutanoyl)-dihydrolipoamide-E  (cytosol)
   Genes: 1935

11. (S)-2-methylbutanoyl-CoA:enzyme N6-(dihydrolipoyl)lysine S-(2-methylbutanoyl)transferase, EC 2.3.1.168
   Dihydrolipoamide + 2-Methylbutyryl-CoA <-> CoA + S-(2-Methylbutanoyl)-dihydrolipoamide-E  (cytosol)
   Genes: 1935

12. (S)-3-Hydroxy-3-methylglutaryl-CoA hydro-lyase (trans-3-methylglutaconyl-CoA-forming), EC 4.2.1.18
   HMG-CoA <-> H2O + 3-Methylglutaconyl-CoA  (cytosol)
   Genes: 1603

13. L-Isoleucine:2-oxoglutarate aminotransferase, EC 2.6.1.42
   2-Oxoglutarate + L-Isoleucine <-> L-Glutamate + 3MOP  (cytosol)
   Genes: 359

14. L-Valine:2-oxoglutarate aminotransferase, EC 2.6.1.42, 2.6.1.6
   2-Oxoglutarate + L-Valine <-> L-Glutamate + 3-Methyl-2-oxobutanoate  (cytosol)
   Genes: 359

15. L-Leucine:2-oxoglutarate aminotransferase, EC 2.6.1.42, 2.6.1.6, 2.6.1.67
   2-Oxoglutarate + L-Leucine <-> L-Glutamate + 4MOP  (cytosol)
   Genes: 359

16. L-leucine:NAD+ oxidoreductase(deaminating), EC 1.4.1.9
   H2O + NAD + L-Leucine <-> NADH + NH3 + H+ + 4MOP  (cytosol)
   Genes: 1120

17. L-Valine:NAD+ oxidoreductase(deaminating), EC 1.4.1.-, 1.4.1.23, 1.4.1.9
   H2O + NAD + L-Valine <-> NADH + NH3 + H+ + 3-Methyl-2-oxobutanoate  (cytosol)
   Genes: 1120

18. (S)-3-Hydroxyisobutyryl-CoA hydro-lyase, EC 4.2.1.17
   H2O + Methacrylyl-CoA <-> (S)-3-Hydroxyisobutyryl-CoA  (cytosol)
   Genes: 1273 or 555 or 2174 or 1681 or 1248 or 2481

19. (S)-3-Hydroxyisobutyryl-CoA hydrolase, EC 3.1.2.4
   H2O + (S)-3-Hydroxyisobutyryl-CoA -> CoA + H+ + 3-Hydroxyisobutyrate  (cytosol)
   Genes: 1900

20. (2S,3S)-3-Hydroxy-2-methylbutanoyl-CoA hydro-liase, EC 4.2.1.17
   2-methyl-3-hydroxy-butyryl-CoA <-> H2O + Tiglyl-CoA  (cytosol)
   Genes: 1273 or 555 or 2174 or 1681 or 1248 or 2481

21. 3-Methylbutanoyl-CoA:(acceptor) 2,3-oxidoreductase, EC 1.3.8.4, 1.3.99.10, 1.3.99.3
   FADH2 + Dimethylacryloyl-CoA -> FAD + H+ + Isovaleryl-CoA  (cytosol)
   Genes: 1605

22. 3-Methylcrotonoyl-CoA:carbon-dioxide ligase (ADP-forming), EC 6.4.1.4
   ATP + H2CO3 + Dimethylacryloyl-CoA -> ADP + Phosphate + H+ + 3-Methylglutaconyl-CoA  (cytosol)
   Genes: 1604 or 1602

23. Propanoyl-CoA:carbon-dioxide ligase (ADP-forming), EC 6.4.1.3
   ATP + Propionyl-CoA + H2CO3 -> ADP + Phosphate + H+ + D-methylmalonyl-CoA  (cytosol)

Genes: 1934, 1933, 1900, 1681, 1248, 555, 1935, 1603, 359, 1120, 1273, 2174, 2481, 1605, 1604, 1602, 1682, 554, 1247